Vancomycin resistance - Polaromonas sp. Pch-P
KEGG pathway poo01502
Organism: Polaromonas sp. Pch-P (Prokaryotes > Bacteria > Betaproteobacteria > Polaromonas)
The steps and any description are KEGG's general ones. This genome's genes are matched to them by orthology.
Class: Human Diseases > Drug resistance: antimicrobial

[Genes]
  ddpX (F7R28_05270): D-alanyl-D-alanine dipeptidase [K08641; EC 3.4.13.22]
  F7R28_06540: D-alanine--D-alanine ligase [K01921; EC 6.3.2.4]
  murF (F7R28_06510): UDP-N-acetylmuramoyl-tripeptide--D-alanyl-D-alanine ligase [K01929; EC 6.3.2.10]
  F7R28_06515: phospho-N-acetylmuramoyl-pentapeptide-transferase [K01000; EC 2.7.8.13]
  murG (F7R28_06530): undecaprenyldiphospho-muramoylpentapeptide beta-N-acetylglucosaminyltransferase [K02563; EC 2.4.1.227]
